AGORA2 Helicobacter pylori Rif2: Galactose metabolism
Organism: Helicobacter pylori Rif2
3 reactions and 6 genes.
Reactions are grouped by the subsystem they have in other AGORA2 strains.

- 2-Dehydro-3-deoxy-D-galactonate 6-phosphate ⇌ Glyceraldehyde 3-phosphate + Pyruvate in the cytoplasm. 2-dehydro-3-deoxy-6-phosphogalactonate aldolase (EC 4.1.2.21), encoded by C730_RS04120 or C730_RS07770 or WP_000850887.1. MetaNetX MNXR55208.
- D-Glucose 1-phosphate + proton + UTP ⇌ Diphosphate + UDPglucose in the cytoplasm. UTP-Glucose-1-Phosphate Uridylyltransferase (EC 2.7.7.9), encoded by C730_RS03320 or WP_000591482.1. MetaNetX MNXR69105.
- UDPglucose ⇌ UDP-D-galactose(2-) in the cytoplasm. UDPglucose 4-Epimerase (EC 5.1.3.2), encoded by C730_RS01850. KEGG R00291; MetaNetX MNXR105057.

Genes: C730_RS04120, C730_RS07770, WP_000850887.1, C730_RS03320, WP_000591482.1, C730_RS01850